filtered-Reactions.tbl (DriesClose/Validation-PaRMMoSaHN): L-proline biosynthesis I
Organism: an organism or community that the file does not name
3 reactions and 2 genes.

reaction | equation | compartment | EC | gene rule | PMID
ATP:L-glutamate 5-phosphotransferase | ATP + L-Glutamate <=> ADP + L-Glutamyl 5-phosphate | cytosol | 2.7.2.11 | BCPNCO_16630 | -
L-glutamate-5-semialdehyde:NADP+ 5-oxidoreductase (phosphorylating) | H+ + NADPH + L-Glutamyl 5-phosphate => Phosphate + NADP + L-Glutamate5-semialdehyde | cytosol | 1.2.1.41 | BCPNCO_16635 | -
(S)-4-Amino-5-oxopentanoate:NADP+ 5-oxidoreductase | NADPH + L-Glutamyl 1-phosphate => Phosphate + NADP + L-Glutamate1-semialdehyde | cytosol | 1.2.1.41 | BCPNCO_16635 | -

Genes: BCPNCO_16630, BCPNCO_16635